KBase model GCF_000299095.1: Exchange and demand reactions
Organism: alpha proteobacterium HIMB5
56 reactions.

Boundary reactions, extracellular space, leaves the system: CO2; Gly-Gln; Succinate; Fumarate; L-Arginine; Gly-Tyr; Gly-Phe; Ornithine; ala-L-asp-L; Glycerol-3-phosphate; Gly-Cys; Thiamin; ala-L-glu-L; BET; Gly-Leu; L-Lysine; L-Isoleucine; Cytosine; gly-glu-L; met-L-ala-L; HYXN; Ala-His; Uracil; Gly-Met; Taurine; L-Leucine; Cys-Gly; ala-L-Thr-L; Ala-Gln; L-Valine; gly-pro-L; L-alanylglycine; Ala-Leu; BIOT; gly-asn-L; gly-asp-L; L-Proline; Allantoin.

Boundary reactions, extracellular space, both ways: Co2+; Zn2+; Mg; Mn2+; fe3; D-Glucose; NH3; Na+; Phosphate; Ca2+; K+; O2; H+; H2O; Cl-; Sulfate; Cu2+.

Boundary reactions, cytosol, leaves the system: Biomass.